One subsystem of E. coli iJR904 (bioasp/meneco-pp), a genome-scale metabolic model of an organism or community that the file does not name: 4 reactions.
The model file names no subsystems; reactions are grouped by the subsystem or pathway that their identifiers have in BiGG, VMH, KEGG or MetaCyc, so a group may be only a fragment of its pathway.

- Glycolaldehyde + H2O + NAD+ → 2 H+ + Glycolate C2H3O3 + NADH in the cytosol. Glycolaldehyde dehydrogenase (EC 1.2.1.21), no gene assigned.
- Glycine + NAD+ + 5,6,7,8-Tetrahydrofolate → CO2 + 5,10-Methylenetetrahydrofolate + Ammonium + NADH in the cytosol. Glycine Cleavage System (EC 1.4.4.2, 1.8.1.4, 2.1.2.10), no gene assigned.
- 5,10-Methylenetetrahydrofolate + NADP+ ⇌ 5,10-Methenyltetrahydrofolate + H+ + NADPH in the cytosol. Methylenetetrahydrofolate dehydrogenase (NADP) (EC 1.5.1.5), no gene assigned.
- H+ + 5,10-Methylenetetrahydrofolate + NADH → NAD+ + 5-Methyltetrahydrofolate in the cytosol. 5,10-methylenetetrahydrofolate reductase (NADH) (EC 1.5.1.20), no gene assigned.

Subsystem: Folate Metabolism